A KEGG organism pathway
Organism: Streptomyces chartreusis (Prokaryotes > Bacteria > Actinomycetota > Streptomyces)
Genes are placed on KEGG's reference pathway by orthology. The organism may not use every step.

Reaction sequence 1:
Step 1: Pyruvate => (S)-2-Acetolactate. (S)-2-Acetolactate + CO2 <=> 2 Pyruvate (R00226, EC 2.2.1.6). Catalysed by acetolactate synthase I/II/III large subunit: CP983_01130, CP983_02295, CP983_13110, CP983_27475, CP983_39965; acetolactate synthase I/III small subunit: ilvN (CP983_13105).
Step 2: (S)-2-Acetolactate <=> 3-Hydroxy-3-methyl-2-oxobutanoic acid (R05071, EC 1.1.1.86). Catalysed by ketol-acid reductoisomerase: ilvC (CP983_13100).
Step 3: 3-Hydroxy-3-methyl-2-oxobutanoic acid => (R)-2,3-Dihydroxy-3-methylbutanoate. (R)-2,3-Dihydroxy-3-methylbutanoate + NADP+ <=> 3-Hydroxy-3-methyl-2-oxobutanoic acid + NADPH + H+ (R04440, EC 1.1.1.86). Catalysed by ketol-acid reductoisomerase: ilvC.
  Alternative to steps 2-3: (S)-2-Acetolactate => (R)-2,3-Dihydroxy-3-methylbutanoate. (R)-2,3-Dihydroxy-3-methylbutanoate + NADP+ <=> (S)-2-Acetolactate + NADPH + H+ (R04439, EC 1.1.1.86). Catalysed by ketol-acid reductoisomerase: ilvC.
Step 4: (R)-2,3-Dihydroxy-3-methylbutanoate => 3-Methyl-2-oxobutanoic acid. (R)-2,3-Dihydroxy-3-methylbutanoate <=> 3-Methyl-2-oxobutanoic acid + H2O (R04441, EC 4.2.1.9). Catalysed by dihydroxy-acid dehydratase: CP983_18745.
Step 5: 3-Methyl-2-oxobutanoic acid <=> L-Valine. L-Valine + 2-Oxoglutarate <=> 3-Methyl-2-oxobutanoic acid + L-Glutamate (R01214, EC 2.6.1.42). Catalysed by branched-chain amino acid aminotransferase: CP983_13035, CP983_35440.
Step 6: New starting compound: 2-Oxobutanoate => (S)-2-Aceto-2-hydroxybutanoate. Pyruvate + 2-Oxobutanoate <=> (S)-2-Aceto-2-hydroxybutanoate + CO2 (R08648, EC 2.2.1.6). Catalysed by acetolactate synthase I/II/III large subunit: CP983_01130, CP983_02295, CP983_13110, CP983_27475, CP983_39965; acetolactate synthase I/III small subunit: ilvN.
Step 7: (S)-2-Aceto-2-hydroxybutanoate <=> (R)-3-Hydroxy-3-methyl-2-oxopentanoate (R05069, EC 1.1.1.86). Catalysed by ketol-acid reductoisomerase: ilvC.
Step 8: (R)-3-Hydroxy-3-methyl-2-oxopentanoate => (R)-2,3-Dihydroxy-3-methylpentanoate. (R)-2,3-Dihydroxy-3-methylpentanoate + NADP+ <=> (R)-3-Hydroxy-3-methyl-2-oxopentanoate + NADPH + H+ (R05068, EC 1.1.1.86). Catalysed by ketol-acid reductoisomerase: ilvC.
Step 9: (R)-2,3-Dihydroxy-3-methylpentanoate => (S)-3-Methyl-2-oxopentanoic acid. (R)-2,3-Dihydroxy-3-methylpentanoate <=> (S)-3-Methyl-2-oxopentanoic acid + H2O (R05070, EC 4.2.1.9). Catalysed by dihydroxy-acid dehydratase: CP983_18745.
Step 10: (S)-3-Methyl-2-oxopentanoic acid <=> L-Isoleucine. L-Isoleucine + 2-Oxoglutarate <=> (S)-3-Methyl-2-oxopentanoic acid + L-Glutamate (R02199, EC 2.6.1.42). Catalysed by branched-chain amino acid aminotransferase: CP983_13035, CP983_35440.

Reaction sequence 2:
Step 1: Oxaloacetate + Acetyl-CoA => Citrate. Citrate + CoA <=> Acetyl-CoA + H2O + Oxaloacetate (R00351, EC 2.3.3.1). Catalysed by citrate synthase: CP983_23920, CP983_27640.
Step 2: Citrate => Isocitrate. Citrate <=> cis-Aconitate + H2O (R01325, EC 4.2.1.3). Catalysed by aconitate hydratase: acnA (CP983_10520). Then: Isocitrate <=> cis-Aconitate + H2O (R01900, EC 4.2.1.3). Catalysed by aconitate hydratase: acnA. Alternatively: Citrate <=> Isocitrate (R01324, EC 4.2.1.3). Catalysed by aconitate hydratase: acnA.
Step 3: Isocitrate => 2-Oxoglutarate. Isocitrate + NADP+ <=> Oxalosuccinate + NADPH + H+ (R01899, EC 1.1.1.42). Catalysed by isocitrate dehydrogenase: CP983_05065. Then: Oxalosuccinate <=> 2-Oxoglutarate + CO2 (R00268, EC 1.1.1.42). Catalysed by isocitrate dehydrogenase: CP983_05065. Alternatively: Isocitrate + NADP+ <=> 2-Oxoglutarate + CO2 + NADPH + H+ (R00267, EC 1.1.1.42). Catalysed by isocitrate dehydrogenase: CP983_05065.

Reaction sequence 3:
Step 1: L-Glutamate => N-Acetyl-L-glutamate. Acetyl-CoA + L-Glutamate <=> CoA + N-Acetyl-L-glutamate (R00259, EC 2.3.1.1). Catalysed by amino-acid N-acetyltransferase: CP983_18890; glutamate N-acetyltransferase / amino-acid N-acetyltransferase: argJ (CP983_35235); N-acetylglutamate synthase: CP983_15085.
Step 2: N-Acetyl-L-glutamate => N-Acetyl-L-glutamate 5-phosphate. ATP + N-Acetyl-L-glutamate <=> ADP + N-Acetyl-L-glutamate 5-phosphate (R02649, EC 2.7.2.8). Catalysed by acetylglutamate kinase: argB (CP983_35240).
Step 3: N-Acetyl-L-glutamate 5-phosphate => N-Acetyl-L-glutamate 5-semialdehyde. N-Acetyl-L-glutamate 5-semialdehyde + Orthophosphate + NADP+ <=> N-Acetyl-L-glutamate 5-phosphate + NADPH + H+ (R03443, EC 1.2.1.38). Catalysed by N-acetyl-gamma-glutamyl-phosphate reductase: CP983_35230.
Step 4: N-Acetyl-L-glutamate 5-semialdehyde => N-Acetylornithine. N-Acetylornithine + 2-Oxoglutarate <=> N-Acetyl-L-glutamate 5-semialdehyde + L-Glutamate (R02283, EC 2.6.1.11). Catalysed by acetylornithine/N-succinyldiaminopimelate aminotransferase: CP983_35245.
Step 5: N-Acetylornithine => L-Ornithine. N-Acetylornithine + H2O <=> Acetate + L-Ornithine (R00669, EC 3.5.1.16). Catalysed by acetylornithine deacetylase: CP983_18445. Alternatively: N-Acetylornithine + L-Glutamate <=> L-Ornithine + N-Acetyl-L-glutamate (R02282, EC 2.3.1.35). Catalysed by glutamate N-acetyltransferase / amino-acid N-acetyltransferase: argJ.

Reaction sequence 4:
Step 1: 3-Methyl-2-oxobutanoic acid + Acetyl-CoA => alpha-Isopropylmalate. alpha-Isopropylmalate + CoA <=> Acetyl-CoA + 3-Methyl-2-oxobutanoic acid + H2O (R01213, EC 2.3.3.13). Catalysed by 2-isopropylmalate synthase: CP983_13000, leuA (CP983_29115).
Step 2: alpha-Isopropylmalate => (2R,3S)-3-Isopropylmalate. alpha-Isopropylmalate <=> 2-Isopropylmaleate + H2O (R03968, EC 4.2.1.33). Catalysed by 3-isopropylmalate/(R)-2-methylmalate dehydratase large subunit: leuC (CP983_12830); 3-isopropylmalate/(R)-2-methylmalate dehydratase small subunit: leuD (CP983_12825). Then: (2R,3S)-3-Isopropylmalate <=> 2-Isopropylmaleate + H2O (R04001, EC 4.2.1.33). Catalysed by 3-isopropylmalate/(R)-2-methylmalate dehydratase large subunit: leuC; 3-isopropylmalate/(R)-2-methylmalate dehydratase small subunit: leuD.
Step 3: (2R,3S)-3-Isopropylmalate => 4-Methyl-2-oxopentanoate. (2R,3S)-3-Isopropylmalate + NAD+ <=> (2S)-2-Isopropyl-3-oxosuccinate + NADH + H+ (R04426, EC 1.1.1.85). Catalysed by 3-isopropylmalate dehydrogenase: CP983_13040. Then: 4-Methyl-2-oxopentanoate + CO2 <=> (2S)-2-Isopropyl-3-oxosuccinate (R01652). Non-enzymatic.

Reaction sequence 5:
Step 1: L-Aspartate => 4-Phospho-L-aspartate. ATP + L-Aspartate <=> ADP + 4-Phospho-L-aspartate (R00480, EC 2.7.2.4). Catalysed by aspartate kinase: CP983_19780.
Step 2: 4-Phospho-L-aspartate => L-Aspartate 4-semialdehyde. L-Aspartate 4-semialdehyde + Orthophosphate + NADP+ <=> 4-Phospho-L-aspartate + NADPH + H+ (R02291, EC 1.2.1.11). Catalysed by aspartate-semialdehyde dehydrogenase: CP983_19775, CP983_28245.
Step 3: L-Aspartate 4-semialdehyde => L-2,4-Diaminobutanoate. L-Glutamate + L-Aspartate 4-semialdehyde <=> 2-Oxoglutarate + L-2,4-Diaminobutanoate (R06977, EC 2.6.1.76). Catalysed by diaminobutyrate-2-oxoglutarate transaminase: CP983_11555, ectB (CP983_33400).
Step 4: L-2,4-Diaminobutanoate => N(gamma)-Acetyldiaminobutyrate. L-2,4-Diaminobutanoate + Acetyl-CoA <=> N(gamma)-Acetyldiaminobutyrate + CoA (R06978, EC 2.3.1.178). Catalysed by L-2,4-diaminobutyric acid acetyltransferase: ectA (CP983_33405).
Step 5: N(gamma)-Acetyldiaminobutyrate => Ectoine. N(gamma)-Acetyldiaminobutyrate <=> H2O + Ectoine (R06979, EC 4.2.1.108). Catalysed by L-ectoine synthase: CP983_33395.

Reaction sequence 6 (genes listed for only part of it):
Step 1: Pyruvate => (R)-2-Methylmalate. Reaction R07399. No gene is listed for this step.
Step 2: (R)-2-Methylmalate => 2-Methylmaleate. (R)-2-Methylmalate <=> 2-Methylmaleate + H2O (R03896, EC 4.2.1.35). Catalysed by 3-isopropylmalate/(R)-2-methylmalate dehydratase large subunit: leuC; 3-isopropylmalate/(R)-2-methylmalate dehydratase small subunit: leuD.
Step 3: 2-Methylmaleate => D-erythro-3-Methylmalate. 2-Methylmaleate + H2O <=> D-erythro-3-Methylmalate (R03898, EC 4.2.1.35). Catalysed by 3-isopropylmalate/(R)-2-methylmalate dehydratase large subunit: leuC; 3-isopropylmalate/(R)-2-methylmalate dehydratase small subunit: leuD.
Step 4: D-erythro-3-Methylmalate => 2-Oxobutanoate. 2-Oxobutanoate + CO2 + NADH + H+ <=> D-erythro-3-Methylmalate + NAD+ (R00994, EC 1.1.1.85). Catalysed by 3-isopropylmalate dehydrogenase: CP983_13040.

Further reactions:
  2-Oxoglutarate <=> L-Glutamate. L-Alanine + 2-Oxoglutarate <=> Pyruvate + L-Glutamate (R00258, EC 2.6.1.2). Catalysed by alanine-synthesizing transaminase: CP983_08815, CP983_15700.
  Links 2-Oxoglutarate + L-Phenylalanine and L-Glutamate + Phenylpyruvate. L-Phenylalanine + 2-Oxoglutarate <=> Phenylpyruvate + L-Glutamate (R00694, EC 2.6.1.1). Catalysed by aspartate aminotransferase: CP983_17555.
  Links 2-Oxoglutarate + L-Tyrosine and L-Glutamate + 3-(4-Hydroxyphenyl)pyruvate. L-Tyrosine + 2-Oxoglutarate <=> 3-(4-Hydroxyphenyl)pyruvate + L-Glutamate (R00734, EC 2.6.1.1). Catalysed by aspartate aminotransferase: CP983_17555.
  2-Oxoglutarate => Succinyl-CoA. 2 Reduced ferredoxin + Succinyl-CoA + CO2 + 2 H+ <=> 2 Oxidized ferredoxin + 2-Oxoglutarate + CoA (R01197, EC 1.2.7.11, 1.2.7.3). Catalysed by 2-oxoglutarate/2-oxoacid ferredoxin oxidoreductase subunit alpha: CP983_17870; 2-oxoglutarate/2-oxoacid ferredoxin oxidoreductase subunit beta: CP983_17875.
  2-Oxoglutarate => Succinyl-CoA. 2-Oxoglutarate + CoA + NAD+ <=> Succinyl-CoA + CO2 + NADH + H+ (R08549, EC 1.2.1.105). Catalysed by dihydrolipoyl dehydrogenase: lpdA (CP983_31355), lpdA (CP983_38670); multifunctional 2-oxoglutarate metabolism enzyme: CP983_14235.
  2-Oxoadipate => Glutaryl-CoA. 2-Oxoadipate + CoA + NAD+ <=> Glutaryl-CoA + CO2 + NADH + H+ (R01933, EC 1.2.1.-). Catalysed by dihydrolipoyl dehydrogenase: lpdA.
  2-Oxoadipate <=> L-2-Aminoadipate. L-2-Aminoadipate + 2-Oxoglutarate <=> 2-Oxoadipate + L-Glutamate (R01939, EC 2.6.1.39). Catalysed by 2-aminoadipate transaminase: CP983_18570.
  Pyruvate => Acetyl-CoA. Pyruvate + CoA + NAD+ <=> Acetyl-CoA + CO2 + NADH + H+ (R00209, EC 1.2.1.104). Catalysed by pyruvate dehydrogenase E1 component: aceE (CP983_30150), aceE (CP983_31340); dihydrolipoyl dehydrogenase: lpdA; pyruvate dehydrogenase E2 component (dihydrolipoyllysine-residue acetyltransferase): sucB (CP983_31350).
  Pyruvate => Acetyl-CoA. 2 Reduced ferredoxin + Acetyl-CoA + CO2 + 2 H+ <=> 2 Oxidized ferredoxin + Pyruvate + CoA (R01196, EC 1.2.7.11). Catalysed by 2-oxoglutarate/2-oxoacid ferredoxin oxidoreductase subunit alpha: CP983_17870; 2-oxoglutarate/2-oxoacid ferredoxin oxidoreductase subunit beta: CP983_17875.
  3-Methyl-2-oxobutanoic acid => 2-Methylpropanoyl-CoA. 3-Methyl-2-oxobutanoic acid + CoA + NAD+ <=> 2-Methylpropanoyl-CoA + CO2 + NADH + H+ (R01210, EC 1.2.1.25). Catalysed by 2-oxoisovalerate dehydrogenase E1 component subunit alpha: pdhA (CP983_21190), pdhA (CP983_21260); 2-oxoisovalerate dehydrogenase E1 component subunit beta: CP983_21185, CP983_21255; dihydrolipoyl dehydrogenase: lpdA; 2-oxoisovalerate dehydrogenase E2 component (dihydrolipoyl transacylase): CP983_21180, CP983_21250.
  2-Oxobutanoate <=> (S)-2-Aminobutanoate. (S)-2-Aminobutanoate + 2-Oxoglutarate <=> 2-Oxobutanoate + L-Glutamate (R10991, EC 2.6.1.42). Catalysed by branched-chain amino acid aminotransferase: CP983_13035, CP983_35440.
  (S)-3-Methyl-2-oxopentanoic acid => (S)-2-Methylbutanoyl-CoA. (S)-3-Methyl-2-oxopentanoic acid + CoA + NAD+ <=> (S)-2-Methylbutanoyl-CoA + CO2 + NADH + H+ (R03171, EC 1.2.1.25). Catalysed by 2-oxoisovalerate dehydrogenase E1 component subunit alpha: pdhA; 2-oxoisovalerate dehydrogenase E1 component subunit beta: CP983_21185, CP983_21255; dihydrolipoyl dehydrogenase: lpdA; 2-oxoisovalerate dehydrogenase E2 component (dihydrolipoyl transacylase): CP983_21180, CP983_21250.
  Oxaloacetate <=> L-Aspartate. L-Aspartate + 2-Oxoglutarate <=> Oxaloacetate + L-Glutamate (R00355, EC 2.6.1.1). Catalysed by aspartate aminotransferase: CP983_17555.
  alpha-Isopropylmalate => (2R,3S)-3-Isopropylmalate. (2R,3S)-3-Isopropylmalate <=> alpha-Isopropylmalate (R10170, EC 4.2.1.33). Catalysed by 3-isopropylmalate/(R)-2-methylmalate dehydratase large subunit: leuC; 3-isopropylmalate/(R)-2-methylmalate dehydratase small subunit: leuD.
  (2R,3S)-3-Isopropylmalate => 4-Methyl-2-oxopentanoate. (2R,3S)-3-Isopropylmalate + NAD+ <=> 4-Methyl-2-oxopentanoate + CO2 + NADH + H+ (R10052, EC 1.1.1.85). Catalysed by 3-isopropylmalate dehydrogenase: CP983_13040.
  4-Methyl-2-oxopentanoate <=> L-Leucine. L-Leucine + 2-Oxoglutarate <=> 4-Methyl-2-oxopentanoate + L-Glutamate (R01090, EC 2.6.1.42). Catalysed by branched-chain amino acid aminotransferase: CP983_13035, CP983_35440.
  4-Methyl-2-oxopentanoate => 3-Methylbutanoyl-CoA. 4-Methyl-2-oxopentanoate + CoA + NAD+ <=> 3-Methylbutanoyl-CoA + CO2 + NADH + H+ (R01651, EC 1.2.1.25). Catalysed by 2-oxoisovalerate dehydrogenase E1 component subunit alpha: pdhA; 2-oxoisovalerate dehydrogenase E1 component subunit beta: CP983_21185, CP983_21255; dihydrolipoyl dehydrogenase: lpdA; 2-oxoisovalerate dehydrogenase E2 component (dihydrolipoyl transacylase): CP983_21180, CP983_21250.
  L-Alanine <=> Pyruvate. L-Alanine + Glyoxylate <=> Pyruvate + Glycine (R00369, EC 2.6.1.-). Catalysed by 2-aminoadipate transaminase: CP983_18570.
  2-(2'-Methylthio)ethylmalic acid <=> 3-(2'-Methylthio)ethylmalic acid (R08620, EC 4.2.1.170). Catalysed by 3-isopropylmalate/(R)-2-methylmalate dehydratase large subunit: leuC.
  Links 2-Oxo-5-methylthiopentanoic acid and Homomethionine. 2-Oxo-5-methylthiopentanoic acid + L-Amino acid <=> Homomethionine + 2-Oxo acid (R08622, EC 2.6.1.-). Catalysed by branched-chain amino acid aminotransferase: CP983_13035, CP983_35440.
  2-(3'-Methylthio)propylmalic acid <=> 3-(3'-Methylthio)propylmalic acid (R08624, EC 4.2.1.170). Catalysed by 3-isopropylmalate/(R)-2-methylmalate dehydratase large subunit: leuC.
  Links 2-Oxo-6-methylthiohexanoic acid and Dihomomethionine. 2-Oxo-6-methylthiohexanoic acid + L-Amino acid <=> Dihomomethionine + 2-Oxo acid (R08626, EC 2.6.1.-). Catalysed by branched-chain amino acid aminotransferase: CP983_13035, CP983_35440.
  2-(4'-Methylthio)butylmalic acid <=> 3-(4'-Methylthio)butylmalic acid (R08628, EC 4.2.1.170). Catalysed by 3-isopropylmalate/(R)-2-methylmalate dehydratase large subunit: leuC.
  2-(5'-Methylthio)pentylmalic acid <=> 3-(5'-Methylthio)pentylmalic acid (R08634, EC 4.2.1.170). Catalysed by 3-isopropylmalate/(R)-2-methylmalate dehydratase large subunit: leuC.
  2-(6'-Methylthio)hexylmalic acid <=> 3-(6'-Methylthio)hexylmalic acid (R08641, EC 4.2.1.170). Catalysed by 3-isopropylmalate/(R)-2-methylmalate dehydratase large subunit: leuC.
  2-(7'-Methylthio)heptylmalic acid <=> 3-(7'-Methylthio)heptylmalic acid (R08645, EC 4.2.1.170). Catalysed by 3-isopropylmalate/(R)-2-methylmalate dehydratase large subunit: leuC.

Name of this pathway: 2-Oxocarboxylic acid metabolism - Streptomyces chartreusis
KEGG pathway scha01210
Class: Pathway map

Modules complete in this genome:
  Valine/isoleucine biosynthesis, pyruvate => valine / 2-oxobutanoate => isoleucine (M00019)
  Ornithine biosynthesis, glutamate => ornithine (M00028)
  Ectoine biosynthesis, aspartate => ectoine (M00033)
  Citrate cycle, first carbon oxidation, oxaloacetate => 2-oxoglutarate (M00010)
  Citrate cycle, second carbon oxidation, 2-oxoglutarate => oxaloacetate (M00011)
  Leucine biosynthesis, 2-oxoisovalerate => 2-oxoisocaproate (M00432)
  Pyruvate oxidation, pyruvate => acetyl-CoA (M00307)
